Pathway: RNA degradation - Achromobacter sp. ES-001
KEGG pathway acha03018
Organism: Achromobacter sp. ES-001 (Prokaryotes > Bacteria > Betaproteobacteria > Achromobacter)
Genes are placed on KEGG's reference pathway by orthology. The organism may not use every step.
Class: Genetic Information Processing > Folding, sorting and degradation

Genes
- KYT87_03200: RNA pyrophosphohydrolase [K08311; EC 3.6.1.-]
- KYT87_06465: Rne/Rng family ribonuclease [K08300; EC 3.1.26.12]
- eno (KYT87_06835): (GenBank) phosphopyruvate hydratase [K01689; EC 4.2.1.11]
- pnp (KYT87_05750): (GenBank) polyribonucleotide nucleotidyltransferase [K00962; EC 2.7.7.8]
- KYT87_00700: DEAD/DEAH box helicase [K11927; EC 5.6.2.7]
- KYT87_04545: DEAD/DEAH box helicase [K11927; EC 5.6.2.7]
- rnr (KYT87_08380): (GenBank) ribonuclease R [K12573; EC 3.1.13.1]
- recQ (KYT87_04410): (GenBank) DNA helicase RecQ [K03654; EC 5.6.2.4]
- rho (KYT87_08910): (GenBank) transcription termination factor Rho [K03628]
- dnaK (KYT87_05405): (GenBank) molecular chaperone DnaK [K04043]
- groL (KYT87_12275): (GenBank) chaperonin GroEL [K04077; EC 5.6.1.7]
- groL (KYT87_24850): (GenBank) chaperonin GroEL [K04077; EC 5.6.1.7]
- hfq (KYT87_09150): (GenBank) RNA chaperone Hfq [K03666]
- ppk1 (KYT87_22210): (GenBank) polyphosphate kinase 1 [K00937; EC 2.7.4.1]
- ppk2 (KYT87_01235): (GenBank) polyphosphate kinase 2 [K22468; EC 2.7.4.34]
- ppk2 (KYT87_18080): (GenBank) polyphosphate kinase 2 [K22468; EC 2.7.4.34]
- pcnB (KYT87_04045): (GenBank) polynucleotide adenylyltransferase PcnB [K00970; EC 2.7.7.19]
